Pathway: Biosynthesis of nucleotide sugars - Wohlfahrtiimonas chitiniclastica
KEGG pathway wcn01250
Organism: Wohlfahrtiimonas chitiniclastica (Prokaryotes > Bacteria > other Gammaproteobacteria > Wohlfahrtiimonas)
The steps and any description are KEGG's general ones. This genome's genes are matched to them by orthology.
Class: Pathway map

[UDP-MurNAc biosynthesis, Fru-6P => UDP-MurNAc (module M00995, complete in this genome)]
Step 1: D-Fructose 6-phosphate => D-Glucosamine 6-phosphate. L-Glutamine + D-Fructose 6-phosphate <=> L-Glutamate + D-Glucosamine 6-phosphate (R00768, EC 2.6.1.16). Catalysed by glutamine---fructose-6-phosphate transaminase (isomerizing): glmS (PE074_04925), PE074_06230.
Step 2: D-Glucosamine 6-phosphate => alpha-D-Glucosamine 1-phosphate. alpha-D-Glucosamine 1-phosphate <=> D-Glucosamine 6-phosphate (R02060, EC 5.4.2.10). Catalysed by phosphoglucosamine mutase: glmM (PE074_04050).
Step 3: alpha-D-Glucosamine 1-phosphate => N-Acetyl-alpha-D-glucosamine 1-phosphate. Acetyl-CoA + alpha-D-Glucosamine 1-phosphate <=> CoA + N-Acetyl-alpha-D-glucosamine 1-phosphate (R05332, EC 2.3.1.157). Catalysed by bifunctional UDP-N-acetylglucosamine pyrophosphorylase / glucosamine-1-phosphate N-acetyltransferase: glmU (PE074_02510).
Step 4: N-Acetyl-alpha-D-glucosamine 1-phosphate => UDP-N-acetyl-alpha-D-glucosamine. UTP + N-Acetyl-alpha-D-glucosamine 1-phosphate <=> Diphosphate + UDP-N-acetyl-alpha-D-glucosamine (R00416, EC 2.7.7.23). Catalysed by bifunctional UDP-N-acetylglucosamine pyrophosphorylase / glucosamine-1-phosphate N-acetyltransferase: glmU.
Step 5: UDP-N-acetyl-alpha-D-glucosamine => UDP-N-acetyl-3-(1-carboxyvinyl)-D-glucosamine. Phosphoenolpyruvate + UDP-N-acetyl-alpha-D-glucosamine <=> UDP-N-acetyl-3-(1-carboxyvinyl)-D-glucosamine + Orthophosphate (R00660, EC 2.5.1.7). Catalysed by UDP-N-acetylglucosamine 1-carboxyvinyltransferase: murA (PE074_05215).
Step 6: UDP-N-acetyl-3-(1-carboxyvinyl)-D-glucosamine => UDP-N-acetylmuramate. UDP-N-acetylmuramate + NAD+ <=> UDP-N-acetyl-3-(1-carboxyvinyl)-D-glucosamine + NADH + H+ (R03191, EC 1.3.1.98). Catalysed by UDP-N-acetylmuramate dehydrogenase: murB (PE074_07415). Alternatively: UDP-N-acetylmuramate + NADP+ <=> UDP-N-acetyl-3-(1-carboxyvinyl)-D-glucosamine + NADPH + H+ (R03192, EC 1.3.1.98). Catalysed by UDP-N-acetylmuramate dehydrogenase: murB.

[ADP-LDmanHep biosynthesis, sedoheptulose-7P => ADP-LDmanHep (module M00064, partly present)]
Step 1: Sedoheptulose 7-phosphate <=> D-glycero-beta-D-manno-Heptose 7-phosphate (R05645, EC 5.3.1.28). Catalysed by D-sedoheptulose 7-phosphate isomerase: PE074_03375.
Step 2: D-glycero-beta-D-manno-Heptose 7-phosphate => D-glycero-beta-D-manno-Heptose 1,7-bisphosphate. ATP + D-glycero-beta-D-manno-Heptose 7-phosphate <=> ADP + D-glycero-beta-D-manno-Heptose 1,7-bisphosphate (R05646, EC 2.7.1.167). Catalysed by D-beta-D-heptose 7-phosphate kinase / D-beta-D-heptose 1-phosphate adenosyltransferase: hldE (PE074_02905).
Step 3: D-glycero-beta-D-manno-Heptose 1,7-bisphosphate => D-glycero-beta-D-manno-Heptose 1-phosphate. D-glycero-beta-D-manno-Heptose 1,7-bisphosphate + H2O <=> D-glycero-beta-D-manno-Heptose 1-phosphate + Orthophosphate (R05647, EC 3.1.3.82). Catalysed by D-glycero-D-manno-heptose 1,7-bisphosphate phosphatase: gmhB (PE074_02600).
Step 4: D-glycero-beta-D-manno-Heptose 1-phosphate => ADP-D-glycero-beta-D-manno-heptose. ATP + D-glycero-beta-D-manno-Heptose 1-phosphate <=> Diphosphate + ADP-D-glycero-beta-D-manno-heptose (R05644, EC 2.7.7.70). Catalysed by D-beta-D-heptose 7-phosphate kinase / D-beta-D-heptose 1-phosphate adenosyltransferase: hldE.
Step 5: ADP-D-glycero-beta-D-manno-heptose => ADP-L-glycero-beta-D-manno-heptose. Reaction R05176. No gene is listed for this step.

[CMP-KDO biosynthesis, ribulose-5P => CMP-KDO (module M00063, partly present)]
Step 1: D-Ribulose 5-phosphate => D-Arabinose 5-phosphate. D-Arabinose 5-phosphate <=> D-Ribulose 5-phosphate (R01530, EC 5.3.1.13). Catalysed by arabinose-5-phosphate isomerase: PE074_00015.
Step 2: D-Arabinose 5-phosphate => 3-Deoxy-D-manno-octulosonate 8-phosphate. 3-Deoxy-D-manno-octulosonate 8-phosphate + Orthophosphate <=> Phosphoenolpyruvate + D-Arabinose 5-phosphate + H2O (R03254, EC 2.5.1.55). Catalysed by 2-dehydro-3-deoxyphosphooctonate aldolase (KDO 8-P synthase): kdsA (PE074_06065).
Step 3: 3-Deoxy-D-manno-octulosonate 8-phosphate => 3-Deoxy-D-manno-octulosonate. Reaction R03350. No gene is listed for this step.
Step 4: 3-Deoxy-D-manno-octulosonate => CMP-3-deoxy-D-manno-octulosonate. CTP + 3-Deoxy-D-manno-octulosonate <=> Diphosphate + CMP-3-deoxy-D-manno-octulosonate (R03351, EC 2.7.7.38). Catalysed by 3-deoxy-manno-octulosonate cytidylyltransferase (CMP-KDO synthetase): kdsB (PE074_07260).

[UDP-Glc biosynthesis, Glc => UDP-Glc (module M00549, partly present)]
Step 1: alpha-D-Glucose => alpha-D-Glucose 6-phosphate. ATP + alpha-D-Glucose <=> ADP + alpha-D-Glucose 6-phosphate (R01786, EC 2.7.1.2). Catalysed by glucokinase: PE074_06855.
Step 2: alpha-D-Glucose 6-phosphate => D-Glucose 1-phosphate. Reaction R00959. No gene is listed for this step.
Step 3: D-Glucose 1-phosphate => UDP-glucose. UTP + D-Glucose 1-phosphate <=> Diphosphate + UDP-glucose (R00289, EC 2.7.7.9). Catalysed by UTP--glucose-1-phosphate uridylyltransferase: galU (PE074_03505).

[dTDP-L-Rha biosynthesis, Glc-1P => dTDP-L-Rha (module M00793, partly present)]
Step 1: D-Glucose 1-phosphate => dTDP-glucose. dTTP + D-Glucose 1-phosphate <=> Diphosphate + dTDP-glucose (R02328, EC 2.7.7.24). Catalysed by glucose-1-phosphate thymidylyltransferase: rfbA (PE074_03455).
Step 2: dTDP-glucose => dTDP-4-oxo-6-deoxy-D-glucose. dTDP-glucose <=> dTDP-4-oxo-6-deoxy-D-glucose + H2O (R06513, EC 4.2.1.46). Catalysed by dTDP-glucose 4,6-dehydratase: rfbB (PE074_03450).
Step 3: dTDP-4-oxo-6-deoxy-D-glucose => dTDP-4-dehydro-beta-L-rhamnose. Reaction R06514. No gene is listed for this step.
Step 4: dTDP-4-dehydro-beta-L-rhamnose => dTDP-L-rhamnose. Reaction R02777. No gene is listed for this step.

[GDP-DDmanHep biosynthesis, sedoheptulose-7P => GDP-DDmanHep (module M01028, partly present)]
Step 1: Sedoheptulose 7-phosphate <=> D-glycero-alpha-D-manno-Heptose 7-phosphate (R09769, EC 5.3.1.28). Catalysed by D-sedoheptulose 7-phosphate isomerase: PE074_03375.
Step 2: D-glycero-alpha-D-manno-Heptose 7-phosphate => D-glycero-alpha-D-manno-Heptose 1,7-bisphosphate. Reaction R09770. No gene is listed for this step.
Step 3: D-glycero-alpha-D-manno-Heptose 1,7-bisphosphate => D-glycero-alpha-D-manno-Heptose 1-phosphate. D-glycero-alpha-D-manno-Heptose 1,7-bisphosphate + H2O <=> D-glycero-alpha-D-manno-Heptose 1-phosphate + Orthophosphate (R09771, EC 3.1.3.83). Catalysed by D-glycero-D-manno-heptose 1,7-bisphosphate phosphatase: gmhB.
Step 4: D-glycero-alpha-D-manno-Heptose 1-phosphate => GDP-D-glycero-alpha-D-manno-heptose. Reaction R09772. No gene is listed for this step.

[Further reactions]
- D-Mannose 6-phosphate <=> D-Mannose 1-phosphate (R01818, EC 5.4.2.8). Catalysed by phosphomannomutase: PE074_03525.
- 1,6-Anhydro-N-acetyl-beta-muramate => N-Acetylmuramic acid 6-phosphate. ATP + 1,6-Anhydro-N-acetyl-beta-muramate + H2O <=> ADP + N-Acetylmuramic acid 6-phosphate (R12755, EC 2.7.1.170). Catalysed by anhydro-N-acetylmuramic acid kinase: anmK (PE074_07560).
- UDP-glucose => UDP-glucuronate. UDP-glucose + H2O + 2 NAD+ <=> UDP-glucuronate + 2 NADH + 2 H+ (R00286, EC 1.1.1.22). Catalysed by UDPglucose 6-dehydrogenase: PE074_03510.
- UDP-glucose <=> UDP-alpha-D-galactose (R00291, EC 5.1.3.2). Catalysed by UDP-glucose 4-epimerase: galE (PE074_03520).
- alpha-D-Glucose 6-phosphate <=> D-Fructose 6-phosphate (R13199, EC 5.3.1.9). Catalysed by glucose-6-phosphate isomerase: pgi (PE074_03515).

[Modules complete in this genome]
- UDP-GlcNAc biosynthesis, prokaryotes, Fru-6P => UDP-GlcNAc (M00909)
- UDP-MurNAc biosynthesis, Fru-6P => UDP-MurNAc (M00995)
